KBase model GCF_000178975.2: Transport, Inner Membrane
Organism: Granulicella tundricola MP5ACTX9
15 reactions and 11 genes.
The model file names no subsystems; reactions are grouped by the subsystem or pathway that their identifiers have in BiGG, VMH, KEGG or MetaCyc, so a group may be only a fragment of its pathway.

1. Na+/glutamate symport (rxn05298_c0)
   L-Glutamate [extracellular space] + Na+ [extracellular space] <-> L-Glutamate [cytosol] + Na+ [cytosol]
   Genes: ACIX9_RS13655

2. L-arabinose transport via proton symport (rxn05500_c0)
   H+ [extracellular space] + L-Arabinose [extracellular space] <-> H+ [cytosol] + L-Arabinose [cytosol]
   Genes: ACIX9_RS19965

3. Pantothenate sodium symporter (rxn10180_c0)
   PAN [extracellular space] + Na+ [extracellular space] <-> PAN [cytosol] + Na+ [cytosol]
   Genes: ACIX9_RS16375

4. D-xylose transport in via proton symport (rxn05671_c0)
   H+ [extracellular space] + Xylose [extracellular space] <-> H+ [cytosol] + Xylose [cytosol]
   Genes: ACIX9_RS19965

5. D-glucuronate transport via proton symport, reversible (rxn05574_c0), EC 2.A.1.14.-
   H+ [extracellular space] + Glucuronate [extracellular space] <-> H+ [cytosol] + Glucuronate [cytosol]
   Genes: ACIX9_RS05855

6. D-galacturonate transport via proton symport, reversible (rxn05673_c0), EC 2.A.1.14.-
   H+ [extracellular space] + D-Galacturonate [extracellular space] <-> H+ [cytosol] + D-Galacturonate [cytosol]
   Genes: ACIX9_RS05855

7. D-galactose transport in via proton symport (rxn05566_c0)
   H+ [extracellular space] + Galactose [extracellular space] <-> H+ [cytosol] + Galactose [cytosol]
   Genes: ACIX9_RS19965

8. acetoacetate transport via proton symport (rxn05484_c0)
   H+ [extracellular space] + Acetoacetate [extracellular space] <-> H+ [cytosol] + Acetoacetate [cytosol]
   Genes: ACIX9_RS02615

9. Butyrate transport via proton symport, reversible (rxn05683_c0)
   H+ [extracellular space] + Butyrate [extracellular space] <-> H+ [cytosol] + Butyrate [cytosol]
   Genes: ACIX9_RS02615

10. Glycine betaine transport via ABC system (rxn05181_c0), EC 3.A.1.12.-
   H2O [cytosol] + ATP [cytosol] + BET [extracellular space] -> ADP [cytosol] + Phosphate [cytosol] + H+ [cytosol] + BET [cytosol]
   Genes: ACIX9_RS11245 or ACIX9_RS11760

11. formate transport in via proton symport (rxn05559_c0)
   Formate [extracellular space] + H+ [extracellular space] <-> Formate [cytosol] + H+ [cytosol]
   Genes: ACIX9_RS00960

12. nonpolar-amino-acid-transporting ATPase (rxn05165_c0), EC 3.6.3.22
   H2O [cytosol] + ATP [cytosol] + L-Proline [extracellular space] -> ADP [cytosol] + Phosphate [cytosol] + H+ [cytosol] + L-Proline [cytosol]
   Genes: ACIX9_RS11760

13. manganese transport in via proton symport (rxn05618_c0), EC 2.A.55.-.-
   Mn2+ [extracellular space] + H+ [extracellular space] -> Mn2+ [cytosol] + H+ [cytosol]
   Genes: ACIX9_RS07775 and ACIX9_RS17100

14. Crotono-betaine ABC transport (rxn05192_c0)
   H2O [cytosol] + ATP [cytosol] + crotonobetaine [extracellular space] -> ADP [cytosol] + Phosphate [cytosol] + H+ [cytosol] + crotonobetaine [cytosol]
   Genes: ACIX9_RS11245

15. L-rhamnose transport via proton symport (rxn05646_c0)
   H+ [extracellular space] + L-Rhamnose [extracellular space] <-> H+ [cytosol] + L-Rhamnose [cytosol]
   Genes: ACIX9_RS03095

Genes: ACIX9_RS13655, ACIX9_RS19965, ACIX9_RS16375, ACIX9_RS05855, ACIX9_RS02615, ACIX9_RS11245, ACIX9_RS11760, ACIX9_RS00960, ACIX9_RS07775, ACIX9_RS17100, ACIX9_RS03095